Cholesterol metabolism in Tropheryma whipplei str Twist
Subsystem of AGORA2 Tropheryma whipplei str Twist, a genome-scale metabolic model of Tropheryma whipplei str Twist, version 2.01. It holds 3 reactions and 2 genes.

1. Dimethylallyltranstransferase (DMATT), EC 2.5.1.1
   Dimethylallyl diphosphate + Isopentenyl diphosphate => Geranyl diphosphate + Diphosphate  (cytosol)
   Genes: unknown gene and g.338.peg.823 and unknown genes

2. Geranyltranstransferase (GRTT), EC 2.5.1.10
   Geranyl diphosphate + Isopentenyl diphosphate => Farnesyl diphosphate + Diphosphate  (cytosol)
   Genes: g.338.peg.287 or unknown genes and g.338.peg.823 and unknown gene)

3. Farnesyltranstransferase (FRTT), EC 2.5.1.29
   Farnesyl diphosphate + Isopentenyl diphosphate => 2-trans,6-trans,10-trans-geranylgeranyl diphosphate(3-) + Diphosphate  (cytosol)
   Genes: g.338.peg.287 or g.338.peg.823

Genes: g.338.peg.823, g.338.peg.287